pyrimidine deoxyribonucleotides de novo biosynthesis II in an organism or community that the file does not name
Subsystem of CAG-269_sp904419495 (ParkinsonLab/Chicken_microbiome), a genome-scale metabolic model of an organism or community that the file does not name. It holds 4 reactions and 1 gene.

reaction | equation | compartment | EC | gene rule | PMID
rxn90013_c0: Anaerobic Adenosine desoxribonucleotide-triphosphate reductase | H+ + ATP + Formate => H2O + CO2 + dATP | cytosol | 1.1.98.6 | k141_824_2301_184 | -
rxn90014_c0: Anaerobic Cytosine desoxribonucleotide-triphosphate reductase | H+ + Formate + CTP => H2O + CO2 + dCTP | cytosol | 1.1.98.6 | k141_824_2301_184 | -
rxn90015_c0: Anaerobic Guanine desoxribonucleotide-triphosphate reductase | H+ + Formate + GTP => H2O + CO2 + dGTP | cytosol | 1.1.98.6 | k141_824_2301_184 | -
rxn90016_c0: Anaerobic Uridine desoxribonucleotide-triphosphate reductase | H+ + Formate + UTP => H2O + CO2 + dUTP | cytosol | 1.1.98.6 | k141_824_2301_184 | -